Valine, leucine, and isoleucine metabolism in Clostridium stercorarium subsp stercorarium DSM 8532
Subsystem of EMBL GEMs Clostridium stercorarium subsp stercorarium DSM 8532, a genome-scale metabolic model of Clostridium stercorarium subsp stercorarium DSM 8532. It holds 14 reactions and 11 genes.
The model file names no subsystems; reactions are grouped by the subsystem or pathway that their identifiers have in BiGG, VMH, KEGG or MetaCyc, so a group may be only a fragment of its pathway.

1. 2-aceto-2-hydroxybutanoate synthase (ACHBS), EC 2.2.1.6
   2-Oxobutanoate + H+ + Pyruvate => (S)-2-Aceto-2-hydroxybutanoate + CO2  (cytosol)
   Genes: (WP_015359056.1 and WP_015359058.1) or (WP_015359058.1 and WP_015485019.1)

2. Ketol-acid reductoisomerase (2-Acetolactate) (KARA2), EC 1.1.1.86
   (S)-2-Aceto-2-hydroxybutanoate + H+ + NADPH <=> (R)-2,3-Dihydroxy-3-methylpentanoate + NADP+  (cytosol)
   Genes: WP_015359055.1

3. Dihydroxy-acid dehydratase (2,3-dihydroxy-3-methylpentanoate) (DHAD2), EC 4.2.1.9
   (R)-2,3-Dihydroxy-3-methylpentanoate => (S)-3-Methyl-2-oxopentanoate + H2O  (cytosol)
   Genes: WP_015359057.1

4. Isoleucine transaminase (ILETA), EC 2.6.1.42
   2-Oxoglutarate + L-Isoleucine <=> (S)-3-Methyl-2-oxopentanoate + L-Glutamate  (cytosol)
   Genes: WP_015358950.1

5. Leucine transaminase (LEUTA), EC 2.6.1.67
   2-Oxoglutarate + L-Leucine <=> 4-Methyl-2-oxopentanoate + L-Glutamate  (cytosol)
   Genes: WP_015358950.1

6. Valine transaminase (VALTA), EC 2.6.1.6
   2-Oxoglutarate + L-Valine <=> 3-Methyl-2-oxobutanoate + L-Glutamate  (cytosol)
   Genes: WP_015358950.1

7. 2-isopropylmalate synthase (IPPS), EC 2.3.3.13
   3-Methyl-2-oxobutanoate + Acetyl-CoA + H2O => 3-Carboxy-3-hydroxy-4-methylpentanoate + CoA + H+  (cytosol)
   Genes: WP_015358766.1 or WP_015485015.1

8. 2-isopropylmalate hydratase (IPPMIb), EC 4.2.1.33
   2-Isopropylmaleate + H2O <=> 3-Carboxy-3-hydroxy-4-methylpentanoate  (cytosol)
   Genes: WP_015359060.1 and WP_015359061.1

9. Acetolactate synthase (ACLS), EC 2.2.1.6
   H+ + 2 Pyruvate => (S)-2-Acetolactate + CO2  (cytosol)
   Genes: WP_015359058.1 or (WP_015359056.1 and WP_015359058.1) or (WP_015359058.1 and WP_015485019.1)

10. Ketol-acid reductoisomerase (2,3-dihydroxy-3-methylbutanoate) (KARA1), EC 1.1.1.86
   (R)-2,3-Dihydroxy-3-methylbutanoate + NADP+ <=> (S)-2-Acetolactate + H+ + NADPH  (cytosol)
   Genes: WP_015359055.1

11. Dihydroxy-acid dehydratase (2,3-dihydroxy-3-methylbutanoate) (DHAD1), EC 4.2.1.9
   (R)-2,3-Dihydroxy-3-methylbutanoate => 3-Methyl-2-oxobutanoate + H2O  (cytosol)
   Genes: WP_015359057.1

12. 3-isopropylmalate dehydrogenase (IPMD), EC 1.1.1.85
   3-Carboxy-2-hydroxy-4-methylpentanoate + NAD+ => 3-Carboxy-4-methyl-2-oxopentanoate + H+ + NADH  (cytosol)
   Genes: WP_015359059.1

13. 2-Oxo-4-methyl-3-carboxypentanoate decarboxylation (OMCDC), EC 1.1.1.85
   3-Carboxy-4-methyl-2-oxopentanoate + H+ => 4-Methyl-2-oxopentanoate + CO2  (cytosol)
   Genes: none (spontaneous)

14. 3-isopropylmalate dehydratase (IPPMIa), EC 4.2.1.33
   3-Carboxy-2-hydroxy-4-methylpentanoate <=> 2-Isopropylmaleate + H2O  (cytosol)
   Genes: WP_015359060.1 and WP_015359061.1

Genes: WP_015359056.1, WP_015359058.1, WP_015485019.1, WP_015359057.1, WP_015358950.1, WP_015359059.1, WP_015359060.1, WP_015359061.1, WP_015358766.1, WP_015485015.1, WP_015359055.1